Peptide metabolism in Homo sapiens (part 1 of 2)
Subsystem of blankName (saracardoso/Metabolic_Models), a genome-scale metabolic model of Homo sapiens. It holds 242 reactions.

- 2 H2O + Alanyl-Arginyl-Cysteine => alanine + arginine + cysteine in the cytosol. Metabolism (Formation/Degradation) of AlaArgCys, no gene assigned. Closed in the default model.
- arginine + D-alanyl-D-alanine => H2O + Arginyl-Alanyl-Alanine in the cytosol. Metabolism (Formation/Degradation) of ArgAlaAla, no gene assigned. MetaNetX MNXR154704. Closed in the default model.
- arginine + Glycyl-Glycine => H2O + Arginyl-Glycyl-Glycine in the cytosol. Metabolism (Formation/Degradation) of ArgGlyGly, no gene assigned. Closed in the default model.
- 2 H2O + Alanyl-Arginyl-Glycine => alanine + arginine + glycine in the cytosol. Metabolism (Formation/Degradation) of AlaArgGly, no gene assigned. Closed in the default model.
- 2 H2O + Alanyl-Asparaginyl-Leucine => alanine + asparagine + leucine in the cytosol. Metabolism (Formation/Degradation) of AlaAsnLeu, no gene assigned. Closed in the default model.
- 2 H2O + Alanyl-Glycyl-Lysine => alanine + glycine + lysine in the cytosol. Metabolism (Formation/Degradation) of AlaGlyLys, no gene assigned. Closed in the default model.
- 2 H2O + Aspartyl-Lysyl-Glutamate <=> aspartate + glutamate + lysine in the cytosol. Metabolism (Formation/Degradation) of AspLysGlu, no gene assigned.
- 2 H2O + Lysyl-Glutamyl-Glutamate <=> 2 glutamate + lysine in the cytosol. Metabolism (Formation/Degradation) of LysGluGlu, no gene assigned.
- 2 H2O + Lysyl-Lysyl-Lysine <=> 3 lysine in the cytosol. Metabolism (Formation/Degradation) of LysLysLys, no gene assigned.
- 2 H2O + Alanyl-Histidyl-Alanine => 2 alanine + histidine in the cytosol. Metabolism (Formation/Degradation) of AlaHisAla, no gene assigned. Closed in the default model.
- 2 H2O + Prolyl-Histidyl-Tyrosine <=> H+ + histidine + proline + tyrosine in the cytosol. Metabolism (Formation/Degradation) of ProHistyr, no gene assigned.
- 2 H2O + Alanyl-Lysine-Threonine => alanine + lysine + threonine in the cytosol. Metabolism (Formation/Degradation) of AlaLysThr, no gene assigned. Closed in the default model.
- 2 H2O + Arginyl-Alanine-Phenylalanine => alanine + arginine + phenylalanine in the cytosol. Metabolism (Formation/Degradation) of ArgAlaPhe, no gene assigned. Closed in the default model.
- 2 H2O + Arginyl-Alanyl-Threonine => alanine + arginine + threonine in the cytosol. Metabolism (Formation/Degradation) of ArgAlaThr, no gene assigned. Closed in the default model.
- H2O + Arginyl-Arginine => 2 arginine in the cytosol. Metabolism (Formation/Degradation) of ArgArg, no gene assigned. Closed in the default model.
- 2 H2O + Arginyl-Arginyl-Lysine => 2 arginine + lysine in the cytosol. Metabolism (Formation/Degradation) of ArgArgLys, no gene assigned. Closed in the default model.
- 2 H2O + Arginyl-Arginyl-Metheonine => 2 arginine + methionine in the cytosol. Metabolism (Formation/Degradation) of ArgArgMet, no gene assigned. Closed in the default model.
- 2 H2O + Arginyl-Cystinyl-Glycine => arginine + cysteine + glycine in the cytosol. Metabolism (Formation/Degradation) of ArgCysGly, no gene assigned. Closed in the default model.
- 2 H2O + Arginyl-Cystinyl-Serine => arginine + cysteine + serine in the cytosol. Metabolism (Formation/Degradation) of ArgCysSer, no gene assigned. Closed in the default model.
- 2 H2O + Arginyl-Glutamyl-Glutamate => arginine + 2 glutamate in the cytosol. Metabolism (Formation/Degradation) of ArgGluGlu, no gene assigned. Closed in the default model.
- 2 H2O + Arginyl-Glutamyl-Proline => arginine + glutamate + proline in the cytosol. Metabolism (Formation/Degradation) of ArgGluPro, no gene assigned. Closed in the default model.
- 2 H2O + Arginyl-Histidyl-Threonine => arginine + histidine + threonine in the cytosol. Metabolism (Formation/Degradation) of ArgHisThr, no gene assigned. Closed in the default model.
- 2 H2O + Arginyl-Leucyl-Phenylalanine => arginine + leucine + phenylalanine in the cytosol. Metabolism (Formation/Degradation) of ArgLeuPhe, no gene assigned. Closed in the default model.
- 2 H2O + Arginyl-Lysyl-Aspartate => arginine + aspartate + lysine in the cytosol. Metabolism (Formation/Degradation) of ArgLysAsp, no gene assigned. Closed in the default model.
- 2 H2O + Arginyl-Phenylalanine-Arginine => 2 arginine + phenylalanine in the cytosol. Metabolism (Formation/Degradation) of ArgPheArg, no gene assigned. Closed in the default model.
- 2 H2O + Arginyl-Prolyl-Methionine => arginine + methionine + proline in the cytosol. Metabolism (Formation/Degradation) of ArgProMet, no gene assigned. Closed in the default model.
- 2 H2O + Arginyl-Prolyl-Threonine => arginine + proline + threonine in the cytosol. Metabolism (Formation/Degradation) of ArgProThr, no gene assigned. Closed in the default model.
- 2 H2O + Arginyl-Seryl-Serine => arginine + 2 serine in the cytosol. Metabolism (Formation/Degradation) of ArgSerSer, no gene assigned. Closed in the default model.
- 2 H2O + Argtyrval => arginine + tyrosine + valine in the cytosol. Metabolism (Formation/Degradation) of ArgtyrVal, no gene assigned. Closed in the default model.
- 2 H2O + Arginyl-Valyl-Cysteine => arginine + cysteine + valine in the cytosol. Metabolism (Formation/Degradation) of ArgValCys, no gene assigned. Closed in the default model.
- 2 H2O + Arginyl-Valyl-Tryptophan => arginine + tryptophan + valine in the cytosol. Metabolism (Formation/Degradation) of ArgValTrp, no gene assigned. Closed in the default model.
- tryptophan + Glycylleucine => H2O + Tryptophanyl-Glycyl-Leucine in the cytosol. Metabolism (Formation/Degradation) of TrpGlyLeu, no gene assigned. Closed in the default model.
- tryptophan + Glycyl-Phenylalanine => H2O + Tryptophanyl-Glycyl-Phenylalanine in the cytosol. Metabolism (Formation/Degradation) of TrpGlyPhe, no gene assigned. Closed in the default model.
- tryptophan + L-Prolinylglycine => H+ + H2O + Tryptophanyl-Prolyl-Glycine in the cytosol. Metabolism (Formation/Degradation) of TrpProGly, no gene assigned. Closed in the default model.
- 2 H2O + Asparaginyl-Asparaginyl-Arginine => arginine + 2 asparagine in the cytosol. Metabolism (Formation/Degradation) of AsnAsnArg, no gene assigned. Closed in the default model.
- 2 H2O + Asparaginyl-Cysteinyl-Cysteine => asparagine + 2 cysteine in the cytosol. Metabolism (Formation/Degradation) of AsnCysCys, no gene assigned. Closed in the default model.
- 2 H2O + Asparaginyl-Methionyl-Proline => asparagine + methionine + proline in the cytosol. Metabolism (Formation/Degradation) of AsnMetPro, no gene assigned. Closed in the default model.
- 2 H2O + Asparaginyl-Phenylalanyl-Aspartate => asparagine + aspartate + phenylalanine in the cytosol. Metabolism (Formation/Degradation) of AsnPheAsp, no gene assigned. Closed in the default model.
- 2 H2O + Asparaginyl-Phenylalanyl-Cysteine => asparagine + cysteine + phenylalanine in the cytosol. Metabolism (Formation/Degradation) of AsnPheCys, no gene assigned. Closed in the default model.
- 2 H2O + Asparaginyl-Tyrosyl-Glycine => asparagine + glycine + tyrosine in the cytosol. Metabolism (Formation/Degradation) of AsntyrGly, no gene assigned. Closed in the default model.
- 2 H2O + Asparaginyl-Tyrosyl-Phenylalanine => asparagine + phenylalanine + tyrosine in the cytosol. Metabolism (Formation/Degradation) of AsntyrPhe, no gene assigned. Closed in the default model.
- 2 H2O + Asparaginyl-Tyrosyl-Threonine => asparagine + threonine + tyrosine in the cytosol. Metabolism (Formation/Degradation) of AsntyrThr, no gene assigned. Closed in the default model.
- 2 H2O + Asparaginyl-Alanyl-Arginine => alanine + arginine + aspartate in the cytosol. Metabolism (Formation/Degradation) of AspAlaArg, no gene assigned. Closed in the default model.
- 2 H2O + Aspartyl-Asparaginyl-Glutamate => asparagine + aspartate + glutamate in the cytosol. Metabolism (Formation/Degradation) of AspAsnGlu, no gene assigned. Closed in the default model.
- H2O + Aspartyl-Glutamate => aspartate + glutamate in the cytosol. Metabolism (Formation/Degradation) of AspGlu, no gene assigned. Closed in the default model.
- 2 H2O + Aspartyl-Glutamyl-Proline => aspartate + glutamate + proline in the cytosol. Metabolism (Formation/Degradation) of AspGluPro, no gene assigned. Closed in the default model.
- 2 H2O + Aspartyl-Glutamyl-Tryptophan => aspartate + glutamate + tryptophan in the cytosol. Metabolism (Formation/Degradation) of AspGluTrp, no gene assigned. Closed in the default model.
- 2 H2O + Aspartyl-Histidyl-Cysteine => aspartate + cysteine + histidine in the cytosol. Metabolism (Formation/Degradation) of AspHisCys, no gene assigned. Closed in the default model.
- 2 H2O + Aspartyl-Histidyl-Proline => aspartate + histidine + proline in the cytosol. Metabolism (Formation/Degradation) of AspHisPro, no gene assigned. Closed in the default model.
- 2 H2O + Aspartyl-Lysyl-Histidine => aspartate + histidine + lysine in the cytosol. Metabolism (Formation/Degradation) of AspLysHis, no gene assigned. Closed in the default model.
- 2 H2O + Aspartyl-Methionyl-Aspartate => 2 aspartate + methionine in the cytosol. Metabolism (Formation/Degradation) of AspMetAsp, no gene assigned. Closed in the default model.
- 2 H2O + Aspartyl-Prolyl-Lysine => aspartate + lysine + proline in the cytosol. Metabolism (Formation/Degradation) of AspProLys, no gene assigned. Closed in the default model.
- 2 H2O + Aspartyl-Valyl-Asparagine => asparagine + aspartate + valine in the cytosol. Metabolism (Formation/Degradation) of AspValAsn, no gene assigned. Closed in the default model.
- 2 H2O + Cystyl-Asparaginyl-Methionine => asparagine + cysteine + methionine in the cytosol. Metabolism (Formation/Degradation) of CysAsnMet, no gene assigned. Closed in the default model.
- 2 H2O + Cystyl-Aspartyl-Phenylalanine => aspartate + cysteine + phenylalanine in the cytosol. Metabolism (Formation/Degradation) of CysAspPhe, no gene assigned. Closed in the default model.
- H2O + Cystyl-Cysteine => 2 cysteine in the cytosol. Metabolism (Formation/Degradation) of CysCys, no gene assigned. Closed in the default model.
- 2 H2O + Cystyl-Glutaminyl-Methionine => cysteine + glutamine + methionine in the cytosol. Metabolism (Formation/Degradation) of CysGlnMet, no gene assigned. Closed in the default model.
- 2 H2O + Cystyl-Glutamyl-Histidine => cysteine + glutamate + histidine in the cytosol. Metabolism (Formation/Degradation) of CysGluHis, no gene assigned. Closed in the default model.
- 2 H2O + Cystyl-Glutamyl-Tryptophan => cysteine + glutamate + tryptophan in the cytosol. Metabolism (Formation/Degradation) of CysGluTrp, no gene assigned. Closed in the default model.
- 2 H2O + Cystyl-Leucyl-Threonine => cysteine + leucine + threonine in the cytosol. Metabolism (Formation/Degradation) of CysLeuThr, no gene assigned. Closed in the default model.
- 2 H2O + Cystyl-Seryl-Methionine => cysteine + methionine + serine in the cytosol. Metabolism (Formation/Degradation) of CysSerMet, no gene assigned. Closed in the default model.
- 2 H2O + Cystyl-Tyrosyl-Asparagine => asparagine + cysteine + tyrosine in the cytosol. Metabolism (Formation/Degradation) of CystyrAsn, no gene assigned. Closed in the default model.
- 2 H2O + Glutaminyl-Asparaginyl-Glutamine => asparagine + 2 glutamine in the cytosol. Metabolism (Formation/Degradation) of GlnAsnGln, no gene assigned. Closed in the default model.
- 2 H2O + Glutaminyl-Histidyl-Histidine => glutamine + 2 histidine in the cytosol. Metabolism (Formation/Degradation) of GlnHisHis, no gene assigned. Closed in the default model.
- 2 H2O + Glutaminyl-Histidyl-Lysine => glutamine + histidine + lysine in the cytosol. Metabolism (Formation/Degradation) of GlnHisLys, no gene assigned. Closed in the default model.
- 2 H2O + Glutaminyl-Lysyl-Lysine => glutamine + 2 lysine in the cytosol. Metabolism (Formation/Degradation) of GlnLysLys, no gene assigned. Closed in the default model.
- 2 H2O + Glutaminyl-Lysyl-Tryptophan => glutamine + lysine + tryptophan in the cytosol. Metabolism (Formation/Degradation) of GlnLysTrp, no gene assigned. Closed in the default model.
- 2 H2O + Glutaminyl-Prolyl-Glutamate => glutamate + glutamine + proline in the cytosol. Metabolism (Formation/Degradation) of GlnProGlu, no gene assigned. Closed in the default model.
- 2 H2O + Glutaminyl-Tryptophanyl-Glutamate => glutamate + glutamine + tryptophan in the cytosol. Metabolism (Formation/Degradation) of GlnTrpGlu, no gene assigned. Closed in the default model.
- 2 H2O + Glutaminyl-Tyrosyl-Leucine => glutamine + leucine + tyrosine in the cytosol. Metabolism (Formation/Degradation) of GlntyrLeu, no gene assigned. Closed in the default model.
- 2 H2O + Glutaminyl-Arginyl-Leucine => arginine + glutamate + leucine in the cytosol. Metabolism (Formation/Degradation) of GluArgLeu, no gene assigned. Closed in the default model.
- 2 H2O + Glutaminyl-Asparaginyl-Leucine => asparagine + glutamate + leucine in the cytosol. Metabolism (Formation/Degradation) of GluAsnLeu, no gene assigned. Closed in the default model.
- H2O + Glutamyl-Glutamate => 2 glutamate in the cytosol. Metabolism (Formation/Degradation) of GluGlu, no gene assigned. Closed in the default model.
- 2 H2O + Glutamyl-Isoleucyl-Lysine => glutamate + isoleucine + lysine in the cytosol. Metabolism (Formation/Degradation) of GluIleLys, no gene assigned. Closed in the default model.
- H2O + Glutamyl-Leucine => glutamate + leucine in the cytosol. Metabolism (Formation/Degradation) of GluLeu, no gene assigned. Closed in the default model.
- H2O + Glutamyl-Methionine => glutamate + methionine in the cytosol. Metabolism (Formation/Degradation) of GluMet, no gene assigned. Closed in the default model.
- 2 H2O + Glutamyl-Methioninyl-Histidine => glutamate + histidine + methionine in the cytosol. Metabolism (Formation/Degradation) of GluMetHis, no gene assigned. Closed in the default model.
- H2O + Glutamyl-Threonine => glutamate + threonine in the cytosol. Metabolism (Formation/Degradation) of GluThr, no gene assigned. Closed in the default model.
- 2 H2O + Glutamyl-Threonyl-Lysine => glutamate + lysine + threonine in the cytosol. Metabolism (Formation/Degradation) of GluThrLys, no gene assigned. Closed in the default model.
- 2 H2O + Glutamyl-Tryptophanyl-Alanine => alanine + glutamate + tryptophan in the cytosol. Metabolism (Formation/Degradation) of GluTrpAla, no gene assigned. Closed in the default model.
- 2 H2O + Glycyl-Histidyl-Asparagine => asparagine + glycine + histidine in the cytosol. Metabolism (Formation/Degradation) of GlyHisAsn, no gene assigned. Closed in the default model.
- 2 H2O + Glycyl-Histidyl-Lysine => glycine + histidine + lysine in the cytosol. Metabolism (Formation/Degradation) of GlyHisLys, no gene assigned. Closed in the default model.
- 2 H2O + Glycyl-Lysyl-Cysteine => cysteine + glycine + lysine in the cytosol. Metabolism (Formation/Degradation) of GlyLysCys, no gene assigned. Closed in the default model.
- 2 H2O + Glycyl-Lysyl-Phenylalanine => glycine + lysine + phenylalanine in the cytosol. Metabolism (Formation/Degradation) of GlyLysPhe, no gene assigned. Closed in the default model.
- 2 H2O + Glycyl-Tyrosyl-Lysine => glycine + lysine + tyrosine in the cytosol. Metabolism (Formation/Degradation) of GlytyrLys, no gene assigned. Closed in the default model.
- 2 H2O + Glycyl-Valyl-Histidine => glycine + histidine + valine in the cytosol. Metabolism (Formation/Degradation) of GlyValHis, no gene assigned. Closed in the default model.
- 2 H2O + Histidyl-Arginyl-Cysteine => arginine + cysteine + histidine in the cytosol. Metabolism (Formation/Degradation) of HisArgCys, no gene assigned. Closed in the default model.
- 2 H2O + Histidyl-Arginyl-Serine => arginine + histidine + serine in the cytosol. Metabolism (Formation/Degradation) of HisArgSer, no gene assigned. Closed in the default model.
- H2O + Histidyl-Aspartate => aspartate + histidine in the cytosol. Metabolism (Formation/Degradation) of HisAsp, no gene assigned. Closed in the default model.
- 2 H2O + Histidyl-Cystyl-Cysteine => 2 cysteine + histidine in the cytosol. Metabolism (Formation/Degradation) of HisCysCys, no gene assigned. Closed in the default model.
- 2 H2O + Histidyl-Glutaminyl-Alanine => alanine + glutamine + histidine in the cytosol. Metabolism (Formation/Degradation) of HisGlnAla, no gene assigned. Closed in the default model.
- H2O + Histidyl-Glutamate => glutamate + histidine in the cytosol. Metabolism (Formation/Degradation) of HisGlu, no gene assigned. Closed in the default model.
- 2 H2O + Histidyl-Glutamyl-Glutamine => glutamate + glutamine + histidine in the cytosol. Metabolism (Formation/Degradation) of HisGluGln, no gene assigned. Closed in the default model.
- 2 H2O + Histidyl-Lysyl-Lysine => glycine + histidine + lysine in the cytosol. Metabolism (Formation/Degradation) of HisGlyLys, no gene assigned. Closed in the default model.
- 2 H2O + Histidyl-Histidyl-Lysine => 2 histidine + lysine in the cytosol. Metabolism (Formation/Degradation) of HisHisLys, no gene assigned. Closed in the default model.
- 2 H2O + Histidyl-Lysyl-Alanine => alanine + histidine + lysine in the cytosol. Metabolism (Formation/Degradation) of HisLysAla, no gene assigned. Closed in the default model.
- 2 H2O + Histidyl-Lysyl-Glutamate => glutamate + histidine + lysine in the cytosol. Metabolism (Formation/Degradation) of HisLysGlu, no gene assigned. Closed in the default model.
- 2 H2O + Histidyl-Lysyl-Isoleucine => histidine + isoleucine + lysine in the cytosol. Metabolism (Formation/Degradation) of HisLysIle, no gene assigned. Closed in the default model.
- 2 H2O + Histidyl-Lysyl-Threonine => histidine + lysine + threonine in the cytosol. Metabolism (Formation/Degradation) of HisLysThr, no gene assigned. Closed in the default model.
- 2 H2O + Histidyl-Lysyl-Valine => histidine + lysine + valine in the cytosol. Metabolism (Formation/Degradation) of HisLysVal, no gene assigned. Closed in the default model.
- H2O + Histidyl-Methionine => histidine + methionine in the cytosol. Metabolism (Formation/Degradation) of HisMet, no gene assigned. Closed in the default model.
- 2 H2O + Histidyl-Methionyl-Glutamine => glutamine + histidine + methionine in the cytosol. Metabolism (Formation/Degradation) of HisMetGln, no gene assigned. Closed in the default model.
- 2 H2O + Histidyl-Phenylalanyl-Arginine => arginine + histidine + phenylalanine in the cytosol. Metabolism (Formation/Degradation) of HisPheArg, no gene assigned. Closed in the default model.
- 2 H2O + Histidyl-Prolyl-Lysine => histidine + lysine + proline in the cytosol. Metabolism (Formation/Degradation) of HisProLys, no gene assigned. Closed in the default model.
- 2 H2O + Histidyl-Tryptophanyl-Histidine => 2 histidine + tryptophan in the cytosol. Metabolism (Formation/Degradation) of HisTrpHis, no gene assigned. Closed in the default model.
- 2 H2O + Isoleucyl-Arginyl-Isoleucine => arginine + 2 isoleucine in the cytosol. Metabolism (Formation/Degradation) of IleArgIle, no gene assigned. Closed in the default model.
- 2 H2O + Isoleucyl-Asparaginyl-Histidine => asparagine + histidine + isoleucine in the cytosol. Metabolism (Formation/Degradation) of IleAsnHis, no gene assigned. Closed in the default model.
- H2O + Isolecyl-Aspartate => aspartate + isoleucine in the cytosol. Metabolism (Formation/Degradation) of IleAsp, no gene assigned. Closed in the default model.
- 2 H2O + Isolecyl-Glutaminyl-Glutamate => glutamate + glutamine + isoleucine in the cytosol. Metabolism (Formation/Degradation) of IleGlnGlu, no gene assigned. Closed in the default model.
- 2 H2O + Isolecyl-Glycyl-Arginine => arginine + glycine + isoleucine in the cytosol. Metabolism (Formation/Degradation) of IleGlyArg, no gene assigned. Closed in the default model.
- 2 H2O + Isolecyl-Prolyl-Lysine => isoleucine + lysine + proline in the cytosol. Metabolism (Formation/Degradation) of IleProLys, no gene assigned. Closed in the default model.
- 2 H2O + Isolecyl-Seryl-Arginine => arginine + isoleucine + serine in the cytosol. Metabolism (Formation/Degradation) of IleSerArg, no gene assigned. Closed in the default model.
- 2 H2O + Isolecyl-Tryptophanyl-Tyrosine => isoleucine + tryptophan + tyrosine in the cytosol. Metabolism (Formation/Degradation) of IleTrptyr, no gene assigned. Closed in the default model.
- 2 H2O + Leucyl-Alanyl-Arginine => alanine + arginine + leucine in the cytosol. Metabolism (Formation/Degradation) of LeuAlaArg, no gene assigned. Closed in the default model.
- 2 H2O + Leucyl-Asparaginyl-Aspartate => asparagine + aspartate + leucine in the cytosol. Metabolism (Formation/Degradation) of LeuAsnAsp, no gene assigned. Closed in the default model.
- 2 H2O + Leucyl-Aspartyl-Lysine => aspartate + leucine + lysine in the cytosol. Metabolism (Formation/Degradation) of LeuAspLys, no gene assigned. Closed in the default model.
- 2 H2O + Leucyl-Leucyl-Tryptophan => 2 leucine + tryptophan in the cytosol. Metabolism (Formation/Degradation) of LeuLeuTrp, no gene assigned. Closed in the default model.
- H2O + Leucyl-Proline => leucine + proline in the cytosol. Metabolism (Formation/Degradation) of LeuPro, no gene assigned. Closed in the default model.
- 2 H2O + Leucyl-Prolyl-Arginine => arginine + leucine + proline in the cytosol. Metabolism (Formation/Degradation) of LeuProArg, no gene assigned. Closed in the default model.
- 2 H2O + Leucyl-Seryl-Tryptophan => leucine + serine + tryptophan in the cytosol. Metabolism (Formation/Degradation) of LeuSerTrp, no gene assigned. Closed in the default model.
- H2O + Leucyl-Tryptophan => leucine + tryptophan in the cytosol. Metabolism (Formation/Degradation) of LeuTrp, no gene assigned. Closed in the default model.
- 2 H2O + Leucyl-Tryptophanyl-Arginine => arginine + leucine + tryptophan in the cytosol. Metabolism (Formation/Degradation) of LeuTrpArg, no gene assigned. Closed in the default model.